output_orthofinder_from_UTI89 (PaulineGHG/aucomana): sucrose biosynthesis I (from photosynthesis)
Organism: an organism or community that the file does not name
5 reactions and 9 genes.

- β-D-fructose 1,6-bisphosphate ⇌ glycerone phosphate + D-glyceraldehyde 3-phosphate in the cytosol. hypothetical protein, encoded by (LF82_566) or (LF82_0623) or (LF82_0624).
- D-glyceraldehyde 3-phosphate + phosphate + NAD+ ⇌ H+ + 3-phospho-D-glyceroyl phosphate + NADH in the cytosol. glyceraldehyde-3-phosphate dehydrogenase A, encoded by (LF82_0801) or (LF82_0802).
- 3-phospho-D-glycerate + ATP ⇌ 3-phospho-D-glyceroyl phosphate + ADP in the cytosol. phosphoglycerate kinase, encoded by LF82_1630.
- β-D-fructose 1,6-bisphosphate + H2O → phosphate + β-D-fructofuranose 6-phosphate in the cytosol. fructose-1,6-bisphosphatase, encoded by (LF82_0874) or (LF82_0625).
- D-glucopyranose 6-phosphate ⇌ β-D-fructofuranose 6-phosphate in the cytosol. glucose-6-phosphate isomerase, encoded by LF82_1629.

Genes: LF82_566, LF82_0623, LF82_0624, LF82_0874, LF82_0625, LF82_0801, LF82_0802, LF82_1629, LF82_1630